Path2Models BMID000000140851: Methane metabolism
Organism: Bacillus amyloliquefaciens (strain FZB42)
32 reactions and 55 genes.
The model assigns no subsystems; reactions are grouped by the KEGG pathway of their KEGG reaction, so a group may be only a fragment of its pathway. Arrows are two-way because the pipeline did not curate directions.

1. D-fructose-1,6-bisphosphate D-glyceraldehyde-3-phosphate-lyase (glycerone-phosphate-forming) (MNXR2184_i), EC 4.1.2.13
   D-fructofuranose 1,6-bisphosphate(4-) <=> D-glyceraldehyde 3-phosphate + glycerone phosphate  (intracellular)
   Genes: RBAM_RS17330 [RBAM_034280] or MetaCyc_GCM4_3425_MONOMER or MetaCyc_GCM4_3666_MONOMER

2. ATP:glycerone phosphotransferase (MNXR1537_i), EC 2.7.1.29
   H(+) + ADP + glycerone phosphate <=> ATP + glycerone  (intracellular)
   Genes: MetaCyc_GCM4_1565_MONOMER

3. ATP:D-fructose-6-phosphate 1-phosphotransferase (MNXR39694_i), EC 2.7.1.11
   H(+) + D-fructofuranose 1,6-bisphosphate(4-) + ADP <=> ATP + beta-D-fructofuranose 6-phosphate(2-)  (intracellular)
   Genes: pfkA [RBAM_026240] or glpX [RBAM_034250] or fbp [RBAM_037000] or MetaCyc_GCM4_2622_MONOMER

4. D-Fructose-1,6-bisphosphate 1-phosphohydrolase (MNXR39683_i), EC 3.1.3.11
   H2O + D-fructofuranose 1,6-bisphosphate(4-) <=> beta-D-fructofuranose 6-phosphate(2-) + phosphate  (intracellular)
   Genes: glpX [RBAM_034250] or fbp [RBAM_037000] or pfkA [RBAM_026240] or MetaCyc_GCM4_3422_MONOMER or MetaCyc_GCM4_3697_MONOMER

5. D-arabino-hex-3-ulose-6-phosphate isomerase (MNXR36673_i), EC 5.3.1.27
   beta-D-fructofuranose 6-phosphate(2-) <=> D-arabino-hex-3-ulose 6-phosphate(2-)  (intracellular)
   Genes: hxlB [RBAM_003620]

6. D-arabino-hex-3-ulose-6-phosphate formaldehyde-lyase (D-ribulose-5-phosphate-forming) (MNXR5933_i), EC 4.1.2.-, 4.1.2.43
   D-ribulose 5-phosphate(2-) + formaldehyde <=> D-arabino-hex-3-ulose 6-phosphate(2-)  (intracellular)
   Genes: hxlA [RBAM_003630]

7. 3-Phosphoserine:2-oxoglutarate aminotransferase (MNXR32268_i), EC 2.6.1.52
   2-oxoglutarate + O-phospho-L-serine <=> 3-phospho-hydroxypyruvate + L-glutamate  (intracellular)
   Genes: serC [RBAM_010260] or MetaCyc_GCM4_1024_MONOMER

8. 3-Phospho-D-glycerate:NAD+ 2-oxidoreductase (MNXR4184_i), EC 1.1.1.95
   H(+) + NADH(2-) + 3-phospho-hydroxypyruvate <=> 3-phospho-D-glycerate + NAD(+)  (intracellular)
   Genes: RBAM_RS09445 [RBAM_018760] or serA [RBAM_021220] or MetaCyc_GCM4_2120_MONOMER

9. 2-Phospho-D-glycerate 2,3-phosphomutase (MNXR4195_i), EC 5.4.2.1, 5.4.2.4
   3-phospho-D-glycerate <=> 2-phospho-D-glycerate  (intracellular)
   Genes: gpmI [RBAM_031270] or MetaCyc_GCM4_3125_MONOMER

10. 2-phospho-D-glycerate hydro-lyase (phosphoenolpyruvate-forming) (MNXR1898_i), EC 4.2.1.11
   H2O + phosphoenolpyruvate <=> 2-phospho-D-glycerate  (intracellular)
   Genes: eno [RBAM_031260] or MetaCyc_GCM4_3124_MONOMER

11. (S)-malate:NAD+ oxidoreductase (MNXR3464_i), EC 1.1.1.299, 1.1.1.37, 1.1.1.38
   H(+) + NADH(2-) + oxaloacetate <=> NAD(+) + (S)-malate  (intracellular)
   Genes: mdh [RBAM_026160] or MetaCyc_GCM4_2614_MONOMER

12. Formate:NAD+ oxidoreductase (MNXR2200_i), EC 1.2.1.2
   formate + NAD(+) <=> NADH(2-) + CO(2)  (intracellular)
   Genes: fdhF [RBAM_012270] or fdhF [RBAM_024320] or MetaCyc_GCM4_1225_MONOMER

13. carbon-monoxide,water:ferredoxin oxidoreductase (MNXR8397_i), EC 1.2.7.4
   CO(2) + reduced ferredoxin <=> oxidized ferredoxin + H2O + carbon monoxide(1+)  (intracellular)
   Genes: RBAM_RS18675 [RBAM_037010]

14. carbon monoxide dehydrogenase/acetyl-CoA synthase (CODH/ACS) (MNXR18594_i), EC 1.2.7.4, 1.2.99.2, 2.1.1.245, 2.3.1.-, 2.3.1.169
   H(+) + acetyl-CoA(4-) + 5,6,7,8-tetrahydromethanopterin(3-) <=> CoA + 5-methyl-5,6,7,8-tetrahydromethanopterin + carbon monoxide(1+)  (intracellular)
   Genes: RBAM_RS18675 [RBAM_037010]

15. pyruvate:ferredoxin 2-oxidoreductase (CoA-acetylating) (MNXR56605_i), EC 1.2.7.-, 1.2.7.1
   H(+) + CO(2) + reduced ferredoxin + acetyl-CoA(4-) <=> CoA + oxidized ferredoxin + pyruvate  (intracellular)
   Genes: acoA [RBAM_008300] or acoB [RBAM_008310] or RBAM_RS04205 [RBAM_008320] or lpdA [RBAM_008330] or pdhA [RBAM_014420] or pdhB [RBAM_014430] or pdhC [RBAM_014440] or lpdA [RBAM_014450] or lpdA [RBAM_022340]

16. ATP:pyruvate,water phosphotransferase (MNXR4414_i), EC 2.7.9.2
   H2O + pyruvate + ATP <=> 2 H(+) + AMP + phosphoenolpyruvate + phosphate  (intracellular)
   Genes: RBAM_RS04285 [RBAM_008480] or ppsA [RBAM_017370] or RBAM_RS16355 [RBAM_032330] or pyk [RBAM_026230] or MetaCyc_GCM4_1735_MONOMER

17. phosphate:oxaloacetate carboxy-lyase (adding phosphate;phosphoenolpyruvate-forming) (MNXR4381_i), EC 4.1.1.31
   H(+) + oxaloacetate + phosphate <=> CO(2) + H2O + phosphoenolpyruvate  (intracellular)
   Genes: pckA [RBAM_027580]

18. formate:NADP+ oxidoreductase (MNXR6148_i), EC 1.2.1.2, 1.2.1.43
   formate + NADP(+) <=> CO(2) + NADPH  (intracellular)
   Genes: fdhF [RBAM_012270] or fdhF [RBAM_024320] or MetaCyc_GCM4_1225_MONOMER

19. (2R)-O-phospho-3-sulfolactate sulfo-lyase (MNXR4482_i), EC 4.4.1.19
   (2R)-2-O-phosphonato-3-sulfonatolactate(4-) <=> phosphoenolpyruvate + HSO(3)(-)  (intracellular)
   Genes: MetaCyc_GCM4_2874_MONOMER

20. S-(hydroxymethyl)glutathione dehydrogenase (MNXR2062_i), EC 1.-.-.-, 1.1.1.284
   H(+) + NADH(2-) + S-formylglutathionate(1-) <=> S-(hydroxymethyl)glutathione(1-) + NAD(+)  (intracellular)
   Genes: RBAM_RS01790 [RBAM_003560] or RBAM_RS02985 [RBAM_005890]

21. S-(hydroxymethyl)glutathione synthase (MNXR2064_i), EC 4.4.1.22
   formaldehyde + glutathione <=> S-(hydroxymethyl)glutathione(1-)  (intracellular)

22. methanol:NAD+ oxidoreductase (MNXR640_i), EC 1.1.1.244
   H(+) + NADH(2-) + formaldehyde <=> methanol + NAD(+)  (intracellular)
   Genes: katA [RBAM_009090] or katX [RBAM_035940] or RBAM_RS18265 [RBAM_036170]

23. Methanol:oxygen oxidereductase (MNXR10335_i), EC 1.1.3.13
   hydrogen peroxide + formaldehyde <=> methanol + dioxygen  (intracellular)
   Genes: katA [RBAM_009090] or katX [RBAM_035940] or RBAM_RS18265 [RBAM_036170]

24. methanol:ferricytochrome-c oxidoreductase (MNXR14745_i), EC 1.1.2.7
   2 H(+) + 2 ferrocytochrome c + formaldehyde <=> methanol + 2 ferricytochrome c  (intracellular)
   Genes: katA [RBAM_009090] or katX [RBAM_035940] or RBAM_RS18265 [RBAM_036170]

25. acetyl-CoA:phosphate acetyltransferase (MNXR4502_i), EC 2.3.1.8
   CoA + acetyl phosphate(2-) <=> acetyl-CoA(4-) + phosphate  (intracellular)
   Genes: pta [RBAM_034850] or MetaCyc_GCM4_3482_MONOMER

26. Acetate:CoA ligase (AMP-forming) (MNXR453_i), EC 6.2.1.1
   diphosphate(3-) + AMP + acetyl-CoA(4-) <=> CoA + acetate + ATP  (intracellular)
   Genes: mbcS [RBAM_026490] or acsA [RBAM_026800] or MetaCyc_GCM4_2678_MONOMER

27. ATP:acetate phosphotransferase (MNXR390_i), EC 2.7.2.1, 2.7.2.15
   acetyl phosphate(2-) + ADP <=> acetate + ATP  (intracellular)
   Genes: RBAM_RS13355 [RBAM_026400] or MetaCyc_GCM4_2638_MONOMER

28. O-phospho-L-serine phosphohydrolase (MNXR4486_i), EC 3.1.3.2, 3.1.3.26, 3.1.3.3, 3.1.3.8
   H2O + O-phospho-L-serine <=> L-serine + phosphate  (intracellular)

29. 5,10-Methylenetetrahydrofolate:glycine hydroxymethyltransferase (MNXR2619_i), EC 2.1.2.1
   (6R)-5,10-methylenetetrahydrofolate + H2O + glycine <=> L-serine + (6S)-5,6,7,8-tetrahydrofolate  (intracellular)
   Genes: glyA [RBAM_034060] or gcvT [RBAM_022890] or MetaCyc_GCM4_3403_MONOMER

30. 5,10-methylenetetrahydromethanopterin:glycine hydroxymethyltransferase (MNXR18595_i), EC 2.1.2.-, 2.1.2.1
   H2O + glycine + 5,10-methylenetetrahydromethanopterin(3-) <=> L-serine + 5,6,7,8-tetrahydromethanopterin(3-)  (intracellular)
   Genes: glyA [RBAM_034060]

31. L-Serine:glyoxylate aminotransferase (MNXR5465_i), EC 2.6.1.45
   L-serine + glyoxylate <=> glycine + 3-hydroxypyruvate  (intracellular)
   Genes: glyA [RBAM_034060]

32. S-Formylglutathione hydrolase (MNXR4826_i), EC 3.1.2.12
   H2O + S-formylglutathionate(1-) <=> H(+) + formate + glutathione  (intracellular)